AGORA2 Mycobacterium abscessus 4S 0116 S: Galactose metabolism
Organism: Mycobacterium abscessus 4S 0116 S
5 reactions and 8 genes.
Reactions are grouped by the subsystem they have in other AGORA2 strains.

reaction | equation | compartment | EC | gene rule | PMID
UTP-Glucose-1-Phosphate Uridylyltransferase | D-Glucose 1-phosphate + H+ + UTP <-> Diphosphate + UDPglucose | cytoplasm | 2.7.7.9 | HJ99_RS22720 | -
UDPglucose 4-Epimerase | UDPglucose <-> UDP-D-galactose(2-) | cytoplasm | 5.1.3.2 | HJ99_RS02380 or HJ99_RS21510 or HJ99_RS09075 or HJ99_RS07045 | -
Galactose-1-Phosphate Uridylyltransferase | D-galactopyranose 1-phosphate + H+ + UTP <-> Diphosphate + UDP-D-galactose(2-) | cytoplasm | 2.7.7.10, 2.7.7.64 | HJ99_RS05890 | -
b-galactosidase | H2O + Lactose -> D-Galactose + D-glucose | cytoplasm | 3.2.1.23 | HJ99_RS13400 | -
Galactokinase | ATP + D-Galactose -> ADP + D-galactopyranose 1-phosphate + H+ | cytoplasm | 2.7.1.6 | HJ99_RS05885 | -

Genes: HJ99_RS05885, HJ99_RS05890, HJ99_RS22720, HJ99_RS13400, HJ99_RS02380, HJ99_RS21510, HJ99_RS09075, HJ99_RS07045